Mycolic acid biosynthesis - Sphingomonas sp. NIC1
KEGG pathway snj00074
Organism: Sphingomonas sp. NIC1 (Prokaryotes > Bacteria > Alphaproteobacteria > Sphingomonas)
The steps and any description are KEGG's general ones. This genome's genes are matched to them by orthology.
Class: Metabolism > Lipid metabolism

Mycolic acids are alpha-alkyl, beta-hydroxy long-chain fatty acids, which are essential components of the cell walls of mycobacteria and related bacteria such as Nocardia and Rhodococcus. The structures of mycolic acids are composed of a meromycolic chain and an alpha-branch. Functional groups and carbon chain lengths vary depending on the genus, species and strain levels of bacteria. Corynebacteria also synthesize mycolic acids, called corynomycolic acids, which are shorter and less modified than mycobacterial mycolic acids. In mycobacteria, the biosynthetic pathway starts with de novo synthesis and elongation of fatty acids by FAS I and FAS II, respectively. FAS II products undergo further elongation, desaturation and modification to produce meromycolic acids, while carboxylation of very-long-chain acyl-CoA further elongated by FAS I yields carboxyacyl-CoA (alpha-branch). Mycolic beta-ketoester formed by condensation of the activated meromycolic chain and the carboxylated acyl chain, upon reduction, leads to the mature mycolate, TMM (trehalose monomycolate). Mycolyltransferase (Ag85) then catalyzes the transfer of a mycolate from TMM to the cell wall arabinogalactan and to other TMMs to form mAGP and TDM (trehalose dimycolate), respectively.

Reactions
Malonyl-CoA + Acyl-carrier protein => Malonyl-[acyl-carrier protein]. Malonyl-CoA + Acyl-carrier protein <=> CoA + Malonyl-[acyl-carrier protein] (R01626, EC 2.3.1.39). Catalysed by [acyl-carrier-protein] S-malonyltransferase: A7E77_00535.
Apo-[acyl-carrier protein] => Acyl-carrier protein. CoA + Apo-[acyl-carrier protein] <=> Adenosine 3',5'-bisphosphate + Acyl-carrier protein (R01625, EC 2.7.8.7). Catalysed by holo-[acyl-carrier protein] synthase: A7E77_07975.

Other genes on the map
A7E77_00520: acyl carrier protein [K02078]
A7E77_12755: phosphopantetheine-binding protein [K02078]
